# Amino Sugar and Nucleotide Sugar Metabolism II (SMP0436122)

Organism: Cronobacter sakazakii ATCC BAA-894
Category: Metabolite Pathway / Metabolic
Propagated by homology from SMP0000906

## Description
The synthesis of amino sugars and nucleotide sugars starts with the phosphorylation of N-Acetylmuramic acid (MurNac) through its transport from the periplasmic space to the cytoplasm. Once in the cytoplasm, MurNac and water undergo a reversible reaction through a N-acetylmuramic acid 6-phosphate etherase, producing a D-lactic acid and N-Acetyl-D-Glucosamine 6-phosphate. This latter compound can also be introduced into the cytoplasm through a phosphorylating PTS permase in the inner membrane that allows for the transport of N-Acetyl-D-glucosamine from the periplasmic space. N-Acetyl-D-Glucosamine 6-phosphate can also be obtained from chitin dependent reactions. Chitin is hydrated through a bifunctional chitinase to produce chitobiose. This in turn gets hydrated by a beta-hexosaminidase to produce N-acetyl-D-glucosamine. The latter undergoes an atp dependent phosphorylation leading to the production of N-Acetyl-D-Glucosamine 6-phosphate. N-Acetyl-D-Glucosamine 6-phosphate is then be deacetylated in order to produce Glucosamine 6-phosphate through a N-acetylglucosamine-6-phosphate deacetylase. This compound can either be isomerized or deaminated into Beta-D-fructofuranose 6-phosphate through a glucosamine-fructose-6-phosphate aminotransferase and a glucosamine-6-phosphate deaminase respectively. Glucosamine 6-phosphate undergoes a reversible reaction to glucosamine 1 phosphate through a phosphoglucosamine mutase. This compound is then acetylated through a bifunctional protein glmU to produce a N-Acetyl glucosamine 1-phosphate. N-Acetyl glucosamine 1-phosphate enters the nucleotide sugar synthesis by reacting with UTP and hydrogen ion through a bifunctional protein glmU releasing pyrophosphate and a Uridine diphosphate-N-acetylglucosamine.This compound can either be isomerized into a UDP-N-acetyl-D-mannosamine or undergo a reaction with phosphoenolpyruvic acid through UDP-N-acetylglucosamine 1-carboxyvinyltransferase releasing a phosphate and a UDP-N-Acetyl-alpha-D-glucosamine-enolpyruvate. UDP-N-acetyl-D-mannosamine undergoes a NAD dependent dehydrogenation through a UDP-N-acetyl-D-mannosamine dehydrogenase, releasing NADH, a hydrogen ion and a UDP-N-Acetyl-alpha-D-mannosaminuronate, This compound is then used in the production of enterobacterial common antigens. UDP-N-Acetyl-alpha-D-glucosamine-enolpyruvate is reduced through a NADPH dependent UDP-N-acetylenolpyruvoylglucosamine reductase, releasing a NADP and a UDP-N-acetyl-alpha-D-muramate. This compound is involved in the D-glutamine and D-glutamate metabolism.